# Biosynthesis of secondary metabolites - Photobacterium gaetbulicola (part 3 of 3)
KEGG pathway pgb01110
Organism: Photobacterium gaetbulicola (Prokaryotes > Bacteria > other Gammaproteobacteria > Photobacterium)
Projected from a reference pathway through KEGG orthologs, so not all of it need apply to this organism.

Further reactions:
* L-Glutamate 5-semialdehyde <=> L-Glutamyl 5-phosphate. L-Glutamate 5-semialdehyde + Orthophosphate + NADP+ <=> L-Glutamyl 5-phosphate + NADPH + H+ (R03313, EC 1.2.1.41). Catalysed by glutamate-5-semialdehyde dehydrogenase: H744_2c2990.
* N-Acetyl-L-glutamate 5-semialdehyde <=> N-Acetyl-L-glutamate 5-phosphate. N-Acetyl-L-glutamate 5-semialdehyde + Orthophosphate + NADP+ <=> N-Acetyl-L-glutamate 5-phosphate + NADPH + H+ (R03443, EC 1.2.1.38). Catalysed by N-acetyl-gamma-glutamyl-phosphate reductase: H744_2c0525.
* sn-Glycerol 3-phosphate <=> Glycerone phosphate. sn-Glycerol 3-phosphate + NAD+ <=> Glycerone phosphate + NADH + H+ (R00842, EC 1.1.1.94). Catalysed by glycerol-3-phosphate dehydrogenase (NAD(P)+): H744_2c0494.
* sn-Glycerol 3-phosphate <=> Glycerone phosphate. sn-Glycerol 3-phosphate + NADP+ <=> Glycerone phosphate + NADPH + H+ (R00844, EC 1.1.1.94). Catalysed by glycerol-3-phosphate dehydrogenase (NAD(P)+): H744_2c0494.
* sn-Glycerol 3-phosphate <=> Glycerone phosphate. sn-Glycerol 3-phosphate + FAD <=> Glycerone phosphate + FADH2 (R00848, EC 1.1.5.3). Catalysed by glycerol-3-phosphate dehydrogenase: H744_2c0424.
* sn-Glycerol 3-phosphate <=> 1-Acyl-sn-glycerol 3-phosphate. sn-Glycerol 3-phosphate + Acyl-CoA <=> 1-Acyl-sn-glycerol 3-phosphate + CoA (R00851, EC 2.3.1.15). Catalysed by glycerol-3-phosphate O-acyltransferase: H744_2c0428.
* sn-Glycerol 3-phosphate <=> 1-Acyl-sn-glycerol 3-phosphate. Acyl phosphate + sn-Glycerol 3-phosphate <=> 1-Acyl-sn-glycerol 3-phosphate + Orthophosphate (R12241, EC 2.3.1.275). Catalysed by acyl phosphate:glycerol-3-phosphate acyltransferase: H744_2c3340.
* D-Ribulose 5-phosphate <=> D-Xylulose 5-phosphate (R01529, EC 5.1.3.1). Catalysed by ribulose-phosphate 3-epimerase: H744_2c0543.
* 2-Polyprenyl-6-methoxyphenol <=> 2-Polyprenyl-6-methoxy-1,4-benzoquinone. 2-Polyprenyl-6-methoxyphenol + Oxygen <=> 2-Polyprenyl-6-methoxy-1,4-benzoquinone + H2O (R08773, EC 1.14.13.-). Catalysed by 2-octaprenyl-6-methoxyphenol hydroxylase: H744_2c0798.
* 2-Polyprenyl-6-methoxy-1,4-benzoquinone <=> 2-Polyprenyl-3-methyl-6-methoxy-1,4-benzoquinone. 2-Polyprenyl-6-methoxy-1,4-benzoquinone + S-Adenosyl-L-methionine <=> 2-Polyprenyl-3-methyl-6-methoxy-1,4-benzoquinone + S-Adenosyl-L-homocysteine (R08774). Catalysed by demethylmenaquinone methyltransferase / 2-methoxy-6-polyprenyl-1,4-benzoquinol methylase: H744_2c0361.
* 2-Polyprenyl-3-methyl-6-methoxy-1,4-benzoquinone <=> 2-Polyprenyl-3-methyl-5-hydroxy-6-methoxy-1,4-benzoquinone. 2-Polyprenyl-3-methyl-6-methoxy-1,4-benzoquinone + Reduced acceptor + Oxygen <=> 2-Polyprenyl-3-methyl-5-hydroxy-6-methoxy-1,4-benzoquinone + Acceptor + H2O (R08775, EC 1.14.13.-). Catalysed by 3-demethoxyubiquinol 3-hydroxylase: H744_2c1015.
* D-Fructose 6-phosphate <=> D-Fructose 1,6-bisphosphate. ATP + D-Fructose 6-phosphate <=> ADP + D-Fructose 1,6-bisphosphate (R00756, EC 2.7.1.11). Catalysed by 6-phosphofructokinase 1: H744_2c0500.
* D-Fructose 1,6-bisphosphate <=> Glycerone phosphate + D-Glyceraldehyde 3-phosphate (R01068, EC 4.1.2.13). Catalysed by fructose-bisphosphate aldolase, class II: H744_1c0025, H744_1c0621, H744_2c0786.
* D-Glyceraldehyde 3-phosphate <=> Glycerone phosphate (R01015, EC 5.3.1.1). Catalysed by triosephosphate isomerase (TIM): H744_2c0501.
* D-Glyceraldehyde 3-phosphate <=> 3-Phospho-D-glyceroyl phosphate. D-Glyceraldehyde 3-phosphate + Orthophosphate + NAD+ <=> 3-Phospho-D-glyceroyl phosphate + NADH + H+ (R01061, EC 1.2.1.12). Catalysed by glyceraldehyde 3-phosphate dehydrogenase (phosphorylating): H744_2c1348, H744_2c2222.
* D-Glyceraldehyde 3-phosphate + D-Fructose 6-phosphate <=> D-Erythrose 4-phosphate + D-Xylulose 5-phosphate. D-Fructose 6-phosphate + D-Glyceraldehyde 3-phosphate <=> D-Erythrose 4-phosphate + D-Xylulose 5-phosphate (R01067, EC 2.2.1.1). Catalysed by transketolase: H744_1c0088, H744_2c0783.
* D-Glyceraldehyde 3-phosphate + Sedoheptulose 7-phosphate <=> D-Xylulose 5-phosphate + D-Ribose 5-phosphate. Sedoheptulose 7-phosphate + D-Glyceraldehyde 3-phosphate <=> D-Ribose 5-phosphate + D-Xylulose 5-phosphate (R01641, EC 2.2.1.1). Catalysed by transketolase: H744_1c0088, H744_2c0783.
* D-Ribose 5-phosphate <=> 5-Phospho-alpha-D-ribose 1-diphosphate. ATP + D-Ribose 5-phosphate <=> AMP + 5-Phospho-alpha-D-ribose 1-diphosphate (R01049, EC 2.7.6.1). Catalysed by ribose-phosphate pyrophosphokinase: H744_1c0628, H744_2c1032.
* D-Fructose 6-phosphate <=> D-Fructose 1,6-bisphosphate. D-Fructose 1,6-bisphosphate + H2O <=> D-Fructose 6-phosphate + Orthophosphate (R00762, EC 3.1.3.11). Catalysed by fructose-1,6-bisphosphatase II: H744_2c0506; fructose-1,6-bisphosphatase I: H744_2c3392.
* 2-Oxoadipate <=> Glutaryl-CoA. 2-Oxoadipate + CoA + NAD+ <=> Glutaryl-CoA + CO2 + NADH + H+ (R01933, EC 1.2.1.-). Catalysed by dihydrolipoyl dehydrogenase: H744_1c0631, H744_2c0529, H744_2c0722; 2-oxoglutarate dehydrogenase E2 component (dihydrolipoamide succinyltransferase): H744_2c1258.
* N6-(L-1,3-Dicarboxypropyl)-L-lysine <=> L-Lysine. N6-(L-1,3-Dicarboxypropyl)-L-lysine + NAD+ + H2O <=> L-Lysine + 2-Oxoglutarate + NADH + H+ (R00715, EC 1.5.1.7). Catalysed by saccharopine dehydrogenase (NAD+, L-lysine forming): H744_1c1753.
* Indole <=> L-Tryptophan. L-Serine + Indole <=> L-Tryptophan + H2O (R00674, EC 4.2.1.20). Catalysed by tryptophan synthase alpha chain: H744_2c2717; tryptophan synthase beta chain: H744_1c1382, H744_2c2716.
* L-Arginine <=> L-Citrulline. L-Arginine + H2O <=> L-Citrulline + Ammonia (R00552, EC 3.5.3.6). Catalysed by arginine deiminase: H744_2c3309.
* L-Arginine <=> Agmatine. L-Arginine <=> Agmatine + CO2 (R00566, EC 4.1.1.19). Catalysed by arginine decarboxylase: H744_2c1426.
* Agmatine <=> Putrescine. Agmatine + H2O <=> Putrescine + Urea (R01157, EC 3.5.3.11). Catalysed by agmatinase: H744_2c1425.
* Agmatine <=> N-Carbamoylputrescine. Agmatine + H2O <=> N-Carbamoylputrescine + Ammonia (R01416, EC 3.5.3.12). Catalysed by agmatine deiminase: H744_1c0254.
* Prephenate <=> 3-(4-Hydroxyphenyl)pyruvate. Prephenate + NAD+ <=> 3-(4-Hydroxyphenyl)pyruvate + CO2 + NADH + H+ (R01728, EC 1.3.1.12). Catalysed by chorismate mutase / prephenate dehydrogenase: H744_2c0872.
* Isocitrate <=> Oxalosuccinate. Isocitrate + NADP+ <=> Oxalosuccinate + NADPH + H+ (R01899, EC 1.1.1.42). Catalysed by isocitrate dehydrogenase: H744_2c1421.
* Oxalosuccinate <=> 2-Oxoglutarate. Oxalosuccinate <=> 2-Oxoglutarate + CO2 (R00268, EC 1.1.1.42). Catalysed by isocitrate dehydrogenase: H744_2c1421.
* (S)-Malate <=> Fumarate. (S)-Malate <=> Fumarate + H2O (R01082, EC 4.2.1.2). Catalysed by fumarate hydratase, class I: H744_2c1450; fumarate hydratase, class II: H744_1c1059; fumarate hydratase E: H744_1c0030.
* D-Glucose 1-phosphate <=> alpha-D-Glucose 6-phosphate (R00959, EC 5.4.2.2). Catalysed by phosphoglucomutase: H744_2c1247.
* alpha-D-Glucose 6-phosphate <=> beta-D-Glucose 6-phosphate (R02739, EC 5.1.3.15, 5.3.1.9). Catalysed by glucose-6-phosphate 1-epimerase: H744_2c1347; glucose-6-phosphate isomerase: H744_2c0030.
* beta-D-Glucose 6-phosphate <=> D-Glucono-1,5-lactone 6-phosphate. beta-D-Glucose 6-phosphate + NADP+ <=> D-Glucono-1,5-lactone 6-phosphate + NADPH + H+ (R02736, EC 1.1.1.363, 1.1.1.49). Catalysed by glucose-6-phosphate 1-dehydrogenase: H744_2c1672.
* D-Glucono-1,5-lactone 6-phosphate <=> 6-Phospho-D-gluconate. D-Glucono-1,5-lactone 6-phosphate + H2O <=> 6-Phospho-D-gluconate (R02035, EC 3.1.1.31). Catalysed by 6-phosphogluconolactonase: H744_2c1673; 6-phosphogluconolactonase: H744_1c0714.
* 6-Phospho-D-gluconate <=> D-Ribulose 5-phosphate. 6-Phospho-D-gluconate + NADP+ <=> D-Ribulose 5-phosphate + CO2 + NADPH + H+ (R01528, EC 1.1.1.44). Catalysed by 6-phosphogluconate dehydrogenase: H744_2c1674.
* 6-Phospho-D-gluconate <=> D-Ribulose 5-phosphate. 6-Phospho-D-gluconate + NAD+ <=> D-Ribulose 5-phosphate + CO2 + NADH + H+ (R10221, EC 1.1.1.343). Catalysed by 6-phosphogluconate dehydrogenase: H744_2c1674.
* beta-D-Glucose 6-phosphate <=> D-Glucono-1,5-lactone 6-phosphate. beta-D-Glucose 6-phosphate + NAD+ <=> D-Glucono-1,5-lactone 6-phosphate + NADH + H+ (R10907, EC 1.1.1.363). Catalysed by glucose-6-phosphate 1-dehydrogenase: H744_2c1672.
* alpha-D-Glucose 6-phosphate <=> beta-D-Fructose 6-phosphate (R02740, EC 5.3.1.9). Catalysed by glucose-6-phosphate isomerase: H744_2c0030.
* alpha-D-Glucose 6-phosphate <=> D-Fructose 6-phosphate (R13199, EC 5.3.1.9). Catalysed by glucose-6-phosphate isomerase: H744_2c0030.
* D-Glucose 1-phosphate <=> D-Glucose 6-phosphate (R08639, EC 5.4.2.2). Catalysed by phosphoglucomutase: H744_2c1247.
* D-Glucose 6-phosphate <=> D-Glucose. ATP + D-Glucose <=> ADP + D-Glucose 6-phosphate (R00299, EC 2.7.1.2). Catalysed by glucokinase: H744_1c1466.
* D-Gluconic acid <=> 6-Phospho-D-gluconate. ATP + D-Gluconic acid <=> ADP + 6-Phospho-D-gluconate (R01737, EC 2.7.1.12). Catalysed by gluconokinase: H744_1c1556.
* D-Glucose 6-phosphate <=> D-Fructose 6-phosphate (R00771, EC 5.3.1.9). Catalysed by glucose-6-phosphate isomerase: H744_2c0030.
* 1D-myo-Inositol 3-phosphate <=> myo-Inositol. 1D-myo-Inositol 3-phosphate + H2O <=> myo-Inositol + Orthophosphate (R01187, EC 3.1.3.25). Catalysed by myo-inositol-1(or 4)-monophosphatase: H744_2c3076.
* myo-Inositol <=> 2,4,6/3,5-Pentahydroxycyclohexanone. myo-Inositol + NAD+ <=> 2,4,6/3,5-Pentahydroxycyclohexanone + NADH + H+ (R01183, EC 1.1.1.18). Catalysed by myo-inositol 2-dehydrogenase / D-chiro-inositol 1-dehydrogenase: H744_1c0633.
* Starch <=> D-Glucose 1-phosphate. Starch + Orthophosphate <=> Amylose + D-Glucose 1-phosphate (R02111, EC 2.4.1.1). Catalysed by glycogen phosphorylase: H744_1c1025; 4-alpha-glucanotransferase: H744_1c1024; pullulanase: H744_1c0754.
* Starch <=> Maltose + Dextrin. Starch <=> Dextrin + Maltose (R02112, EC 3.2.1.1). Catalysed by alpha-amylase: H744_1c1057, H744_1c1383.
* Maltodextrin <=> Maltose. Maltodextrin + H2O <=> Maltose (R11262, EC 3.2.1.1). Catalysed by alpha-amylase: H744_1c1057, H744_1c1383.
* L-Homoserine <=> O-Succinyl-L-homoserine. Succinyl-CoA + L-Homoserine <=> CoA + O-Succinyl-L-homoserine (R01777, EC 2.3.1.46). Catalysed by homoserine O-succinyltransferase/O-acetyltransferase: H744_2c0623.
* O-Succinyl-L-homoserine <=> Succinate + L-Cystathionine. O-Succinyl-L-homoserine + L-Cysteine <=> L-Cystathionine + Succinate (R03260, EC 2.5.1.48). Catalysed by cystathionine gamma-synthase: H744_2c0520.
* Succinate <=> Succinyl-CoA. ATP + Succinate + CoA <=> ADP + Orthophosphate + Succinyl-CoA (R00405, EC 6.2.1.5). Catalysed by succinyl-CoA synthetase alpha subunit: H744_2c1260; succinyl-CoA synthetase beta subunit: H744_2c1259.
* Succinate <=> Fumarate. Quinone + Succinate <=> Hydroquinone + Fumarate (R02164, EC 1.3.5.1). Catalysed by succinate dehydrogenase flavoprotein subunit: H744_2c1255; succinate dehydrogenase iron-sulfur subunit: H744_2c1256; succinate dehydrogenase cytochrome b subunit: H744_2c1253; succinate dehydrogenase membrane anchor subunit: H744_2c1254; succinate dehydrogenase flavoprotein subunit: H744_2c0075; succinate dehydrogenase iron-sulfur subunit: H744_2c0076.
* L-Threonine <=> Glycine. L-Threonine <=> Glycine + Acetaldehyde (R00751, EC 4.1.2.48). Catalysed by threonine aldolase: H744_1c0741.
* L-Threonine <=> 2-Oxobutanoate. L-Threonine <=> 2-Oxobutanoate + Ammonia (R00996, EC 4.3.1.19). Catalysed by threonine dehydratase: H744_2c0292.
* Fe-coproporphyrin III <=> Coproporphyrin III. Fe-coproporphyrin III + 2 H+ <=> Coproporphyrin III + Fe2+ (R11329, EC 4.99.1.9). Catalysed by protoporphyrin/coproporphyrin ferrochelatase: H744_2c1230.
* Aminofructose 6-phosphate <=> Iminoerythrose 4-phosphate. Aminofructose 6-phosphate + D-Ribose 5-phosphate <=> Iminoerythrose 4-phosphate + Sedoheptulose 7-phosphate (R06590, EC 2.2.1.1). Catalysed by transketolase: H744_1c0088, H744_2c0783.
* AMP <=> ADP. ATP + AMP <=> 2 ADP (R00127, EC 2.7.4.3). Catalysed by adenylate kinase: H744_2c1229.
* IMP <=> 1-(5'-Phosphoribosyl)-5-formamido-4-imidazolecarboxamide. IMP + H2O <=> 1-(5'-Phosphoribosyl)-5-formamido-4-imidazolecarboxamide (R01127, EC 3.5.4.10). Catalysed by phosphoribosylaminoimidazolecarboxamide formyltransferase / IMP cyclohydrolase: H744_2c0129.
* IMP <=> Xanthosine 5'-phosphate. IMP + NAD+ + H2O <=> Xanthosine 5'-phosphate + NADH + H+ (R01130, EC 1.1.1.205). Catalysed by IMP dehydrogenase: H744_2c3052.
* Xanthosine 5'-phosphate <=> Xanthine. Xanthosine 5'-phosphate + Diphosphate <=> Xanthine + 5-Phospho-alpha-D-ribose 1-diphosphate (R02142, EC 2.4.2.22, 2.4.2.8). Catalysed by hypoxanthine phosphoribosyltransferase: H744_2c0737; xanthine phosphoribosyltransferase: H744_2c2995.
* Xanthosine 5'-phosphate <=> Xanthosine. Xanthosine 5'-phosphate + H2O <=> Xanthosine + Orthophosphate (R02719, EC 3.1.3.5). Catalysed by 5'-nucleotidase: H744_1c0909, H744_2c2152; 5'/3'-nucleotidase: H744_2c0831; 5'-nucleotidase / UDP-sugar diphosphatase: H744_2c1044, H744_2c1392.
* Xanthosine <=> Xanthine. Xanthosine + Orthophosphate <=> Xanthine + alpha-D-Ribose 1-phosphate (R02297, EC 2.4.2.1). Catalysed by purine-nucleoside phosphorylase: H744_1c0095, H744_1c0106, H744_2c3159; purine/pyrimidine-nucleoside phosphorylase: H744_2c0127.
* L-Asparagine <=> L-Aspartate. ATP + L-Aspartate + Ammonia <=> AMP + Diphosphate + L-Asparagine (R00483, EC 6.3.1.1). Catalysed by aspartate--ammonia ligase: H744_2c2422.
* L-Asparagine <=> L-Aspartate. L-Asparagine + H2O <=> L-Aspartate + Ammonia (R00485, EC 3.5.1.1). Catalysed by L-asparaginase: H744_1c0975, H744_2c1353.
* Sulfate <=> Adenylyl sulfate. ATP + Sulfate <=> Diphosphate + Adenylyl sulfate (R00529, EC 2.7.7.4). Catalysed by sulfate adenylyltransferase subunit 1: H744_2c0011; sulfate adenylyltransferase subunit 2: H744_2c0012.
* L-Asparagine <=> L-Aspartate. ATP + L-Aspartate + L-Glutamine + H2O <=> AMP + Diphosphate + L-Asparagine + L-Glutamate (R00578, EC 6.3.5.4). Catalysed by asparagine synthase (glutamine-hydrolysing): H744_1c0466, H744_2c1233, H744_2c2392.
* Ethanol <=> Acetaldehyde. Ethanol + NAD+ <=> Acetaldehyde + NADH + H+ (R00754, EC 1.1.1.1). Catalysed by S-(hydroxymethyl)glutathione dehydrogenase / alcohol dehydrogenase: H744_2c3047; acetaldehyde dehydrogenase / alcohol dehydrogenase: H744_2c1305; alcohol dehydrogenase: H744_2c2734.
* 5-Phosphoribosylamine <=> 5-Phospho-alpha-D-ribose 1-diphosphate. 5-Phosphoribosylamine + Diphosphate + L-Glutamate <=> L-Glutamine + 5-Phospho-alpha-D-ribose 1-diphosphate + H2O (R01072, EC 2.4.2.14). Catalysed by amidophosphoribosyltransferase: H744_2c2788.
* L-Leucine <=> 4-Methyl-2-oxopentanoate. L-Leucine + 2-Oxoglutarate <=> 4-Methyl-2-oxopentanoate + L-Glutamate (R01090, EC 2.6.1.42). Catalysed by branched-chain amino acid aminotransferase: H744_2c0290.
* Butanoyl-CoA <=> Crotonoyl-CoA. Butanoyl-CoA + NAD+ <=> Crotonoyl-CoA + NADH + H+ (R01171, EC 1.3.1.44). Catalysed by enoyl-[acyl-carrier protein] reductase / trans-2-enoyl-CoA reductase (NAD+): H744_1c1594, H744_2c1436.
* alpha-D-Glucose <=> beta-D-Glucose (R01602, EC 5.1.3.3). Catalysed by aldose 1-epimerase: H744_2c2349.
* beta-D-Glucose <=> beta-D-Glucose 6-phosphate. ATP + beta-D-Glucose <=> ADP + beta-D-Glucose 6-phosphate (R01600, EC 2.7.1.2). Catalysed by glucokinase: H744_1c1466.
* Apo-[acyl-carrier protein] <=> Acyl-carrier protein. CoA + Apo-[acyl-carrier protein] <=> Adenosine 3',5'-bisphosphate + Acyl-carrier protein (R01625, EC 2.7.8.7). Catalysed by holo-[acyl-carrier protein] synthase: H744_2c0820.
* alpha-D-Glucose <=> alpha-D-Glucose 6-phosphate. ATP + alpha-D-Glucose <=> ADP + alpha-D-Glucose 6-phosphate (R01786, EC 2.7.1.2). Catalysed by glucokinase: H744_1c1466.
* (S)-3-Hydroxybutanoyl-CoA <=> Acetoacetyl-CoA. (S)-3-Hydroxybutanoyl-CoA + NAD+ <=> Acetoacetyl-CoA + NADH + H+ (R01975, EC 1.1.1.35). Catalysed by 3-hydroxyacyl-CoA dehydrogenase / enoyl-CoA hydratase / 3-hydroxybutyryl-CoA epimerase: H744_2c1167; 3-hydroxyacyl-CoA dehydrogenase / enoyl-CoA hydratase / 3-hydroxybutyryl-CoA epimerase / enoyl-CoA isomerase: H744_1c1351, H744_2c0335.
* N-Acetylornithine <=> N-Acetyl-L-glutamate 5-semialdehyde. N-Acetylornithine + 2-Oxoglutarate <=> N-Acetyl-L-glutamate 5-semialdehyde + L-Glutamate (R02283, EC 2.6.1.11). Catalysed by acetylornithine/N-succinyldiaminopimelate aminotransferase: H744_2c0547.
* Prunasin <=> Mandelonitrile. Prunasin + H2O <=> Mandelonitrile + D-Glucose (R02558, EC 3.2.1.21). Catalysed by beta-glucosidase: H744_1c0192, H744_1c0202, H744_1c0205, H744_1c1138, H744_1c1180, H744_1c1204.
* Long-chain acyl-CoA <=> Long-chain alcohol. Long-chain acyl-CoA + 2 NADPH + 2 H+ <=> Long-chain alcohol + 2 NADP+ + CoA (R10104, EC 1.2.1.84). Catalysed by alcohol-forming fatty acyl-CoA reductase: H744_2c2071.
* Long-chain alcohol <=> Wax ester. Long-chain acyl-CoA + Long-chain alcohol <=> CoA + Wax ester (R13459, EC 2.3.1.75). Catalysed by wax synthase / diacylglycerol O-acyltransferase: H744_2c2430.
* Prunasin <=> Amygdalin. Prunasin + D-Glucose <=> Amygdalin + H2O (R02985, EC 3.2.1.21). Catalysed by beta-glucosidase: H744_1c0192, H744_1c0202, H744_1c0205, H744_1c1138, H744_1c1180, H744_1c1204.
* (S)-3-Hydroxybutanoyl-CoA <=> Crotonoyl-CoA. (S)-3-Hydroxybutanoyl-CoA <=> Crotonoyl-CoA + H2O (R03026, EC 4.2.1.17). Catalysed by 3-hydroxyacyl-CoA dehydrogenase / enoyl-CoA hydratase / 3-hydroxybutyryl-CoA epimerase: H744_2c1167; 3-hydroxyacyl-CoA dehydrogenase / enoyl-CoA hydratase / 3-hydroxybutyryl-CoA epimerase / enoyl-CoA isomerase: H744_1c1351, H744_2c0335.
* Links (S)-2-Methylbutanoyl-CoA and CoA. (S)-2-Methylbutanoyl-CoA + Enzyme N6-(dihydrolipoyl)lysine <=> CoA + [Dihydrolipoyllysine-residue (2-methylpropanoyl)transferase] S-(2-methylbutanoyl)dihydrolipoyllysine (R03174, EC 2.3.1.168). Catalysed by 2-oxoisovalerate dehydrogenase E2 component (dihydrolipoyl transacylase): H744_1c0858.
* 5-Phosphoribosylamine <=> 5'-Phosphoribosylglycinamide. ATP + 5-Phosphoribosylamine + Glycine <=> ADP + Orthophosphate + 5'-Phosphoribosylglycinamide (R04144, EC 6.3.4.13). Catalysed by phosphoribosylamine---glycine ligase: H744_2c0130.
* 5'-Phosphoribosylglycinamide <=> 5'-Phosphoribosyl-N-formylglycinamide. 10-Formyltetrahydrofolate + 5'-Phosphoribosylglycinamide <=> Tetrahydrofolate + 5'-Phosphoribosyl-N-formylglycinamide (R04325, EC 2.1.2.2). Catalysed by phosphoribosylglycinamide formyltransferase 1: H744_2c0979.
* 5'-Phosphoribosyl-N-formylglycinamide <=> 2-(Formamido)-N1-(5'-phosphoribosyl)acetamidine. ATP + 5'-Phosphoribosyl-N-formylglycinamide + L-Glutamine + H2O <=> ADP + Orthophosphate + 2-(Formamido)-N1-(5'-phosphoribosyl)acetamidine + L-Glutamate (R04463, EC 6.3.5.3). Catalysed by phosphoribosylformylglycinamidine synthase: H744_2c3043.
* 2-(Formamido)-N1-(5'-phosphoribosyl)acetamidine <=> Aminoimidazole ribotide. ATP + 2-(Formamido)-N1-(5'-phosphoribosyl)acetamidine <=> ADP + Orthophosphate + Aminoimidazole ribotide (R04208, EC 6.3.3.1). Catalysed by phosphoribosylformylglycinamidine cyclo-ligase: H744_2c0980.
* Aminoimidazole ribotide <=> 5-Carboxyamino-1-(5-phospho-D-ribosyl)imidazole. ATP + Aminoimidazole ribotide + HCO3- <=> ADP + Orthophosphate + 5-Carboxyamino-1-(5-phospho-D-ribosyl)imidazole (R07404, EC 6.3.4.18). Catalysed by 5-(carboxyamino)imidazole ribonucleotide synthase: H744_2c0270.
* 5-Carboxyamino-1-(5-phospho-D-ribosyl)imidazole <=> 1-(5-Phospho-D-ribosyl)-5-amino-4-imidazolecarboxylate (R07405, EC 5.4.99.18). Catalysed by 5-(carboxyamino)imidazole ribonucleotide mutase: H744_2c0269.
* 1-(5-Phospho-D-ribosyl)-5-amino-4-imidazolecarboxylate <=> 1-(5'-Phosphoribosyl)-5-amino-4-(N-succinocarboxamide)-imidazole. ATP + 1-(5-Phospho-D-ribosyl)-5-amino-4-imidazolecarboxylate + L-Aspartate <=> ADP + Orthophosphate + 1-(5'-Phosphoribosyl)-5-amino-4-(N-succinocarboxamide)-imidazole (R04591, EC 6.3.2.6). Catalysed by phosphoribosylaminoimidazole-succinocarboxamide synthase: H744_2c1680.
* 1-(5'-Phosphoribosyl)-5-amino-4-(N-succinocarboxamide)-imidazole <=> 1-(5'-Phosphoribosyl)-5-amino-4-imidazolecarboxamide. 1-(5'-Phosphoribosyl)-5-amino-4-(N-succinocarboxamide)-imidazole <=> Fumarate + 1-(5'-Phosphoribosyl)-5-amino-4-imidazolecarboxamide (R04559, EC 4.3.2.2). Catalysed by adenylosuccinate lyase: H744_2c1417.
* 1-(5'-Phosphoribosyl)-5-amino-4-imidazolecarboxamide <=> 1-(5'-Phosphoribosyl)-5-formamido-4-imidazolecarboxamide. 10-Formyltetrahydrofolate + 1-(5'-Phosphoribosyl)-5-amino-4-imidazolecarboxamide <=> Tetrahydrofolate + 1-(5'-Phosphoribosyl)-5-formamido-4-imidazolecarboxamide (R04560, EC 2.1.2.3). Catalysed by phosphoribosylaminoimidazolecarboxamide formyltransferase / IMP cyclohydrolase: H744_2c0129.
* 5'-Phosphoribosylglycinamide <=> 5'-Phosphoribosyl-N-formylglycinamide. Formate + ATP + 5'-Phosphoribosylglycinamide <=> ADP + Orthophosphate + 5'-Phosphoribosyl-N-formylglycinamide (R06974, EC 6.3.1.21). Catalysed by phosphoribosylglycinamide formyltransferase 2: H744_2c1913.
* (2S,3S)-3-Hydroxy-2-methylbutanoyl-CoA <=> 2-Methylacetoacetyl-CoA. (2S,3S)-3-Hydroxy-2-methylbutanoyl-CoA + NAD+ <=> 2-Methylacetoacetyl-CoA + NADH + H+ (R04203, EC 1.1.1.35). Catalysed by 3-hydroxyacyl-CoA dehydrogenase / enoyl-CoA hydratase / 3-hydroxybutyryl-CoA epimerase: H744_2c1167; 3-hydroxyacyl-CoA dehydrogenase / enoyl-CoA hydratase / 3-hydroxybutyryl-CoA epimerase / enoyl-CoA isomerase: H744_1c1351, H744_2c0335.
* (2S,3S)-3-Hydroxy-2-methylbutanoyl-CoA <=> 2-Methylbut-2-enoyl-CoA. (2S,3S)-3-Hydroxy-2-methylbutanoyl-CoA <=> 2-Methylbut-2-enoyl-CoA + H2O (R04204, EC 4.2.1.17). Catalysed by 3-hydroxyacyl-CoA dehydrogenase / enoyl-CoA hydratase / 3-hydroxybutyryl-CoA epimerase: H744_2c1167; 3-hydroxyacyl-CoA dehydrogenase / enoyl-CoA hydratase / 3-hydroxybutyryl-CoA epimerase / enoyl-CoA isomerase: H744_1c1351, H744_2c0335.
* 2-Octaprenyl-6-methoxy-1,4-benzoquinone <=> 2-Octaprenyl-3-methyl-6-methoxy-1,4-benzoquinone. 2-Octaprenyl-6-methoxy-1,4-benzoquinone + S-Adenosyl-L-methionine <=> 2-Octaprenyl-3-methyl-6-methoxy-1,4-benzoquinone + S-Adenosyl-L-homocysteine (R04990). Catalysed by demethylmenaquinone methyltransferase / 2-methoxy-6-polyprenyl-1,4-benzoquinol methylase: H744_2c0361.
* 2-Octaprenyl-3-methyl-5-hydroxy-6-methoxy-1,4-benzoquinone <=> Ubiquinone-8. 2-Octaprenyl-3-methyl-5-hydroxy-6-methoxy-1,4-benzoquinone + S-Adenosyl-L-methionine <=> Ubiquinone-8 + S-Adenosyl-L-homocysteine (R05614, EC 2.1.1.64). Catalysed by 2-polyprenyl-6-hydroxyphenyl methylase / 3-demethylubiquinone-9 3-methyltransferase: H744_2c2689.
* Links Sinigrin and Sinigrin-6-phosphate. Sinigrin + Protein N(pi)-phospho-L-histidine <=> Sinigrin-6-phosphate + Protein histidine (R13791, EC 2.7.1.-). Catalysed by beta-glucoside PTS system EIICBA component: H744_2c2171.
* UDP-glucose <=> D-Glucose 1-phosphate. UTP + D-Glucose 1-phosphate <=> Diphosphate + UDP-glucose (R00289, EC 2.7.7.9). Catalysed by UTP--glucose-1-phosphate uridylyltransferase: H744_2c2782, H744_2c2840; UTP---glucose-1-phosphate uridylyltransferase: H744_2c1631.
* D-Fructose <=> D-Fructose 6-phosphate. ATP + D-Fructose <=> ADP + D-Fructose 6-phosphate (R00760, EC 2.7.1.4). Catalysed by fructokinase: H744_1c0558, H744_1c1521, H744_2c2826.
* Sucrose <=> D-Fructose. Sucrose + H2O <=> D-Fructose + D-Glucose (R00801, EC 3.2.1.20, 3.2.1.26). Catalysed by alpha-glucosidase: H744_2c2219; beta-fructofuranosidase: H744_1c1517.
* (S)-3-Methyl-2-oxopentanoic acid + Enzyme N6-(lipoyl)lysine <=> [Dihydrolipoyllysine-residue (2-methylpropanoyl)transferase] S-(2-methylbutanoyl)dihydrolipoyllysine + CO2 (R04225, EC 1.2.4.4). Catalysed by 2-oxoisovalerate dehydrogenase E1 component subunit alpha: H744_1c0856; 2-oxoisovalerate dehydrogenase E1 component subunit beta: H744_1c0857; 2-oxoisovalerate dehydrogenase E1 component: H744_1c0424.
* Enzyme N6-(dihydrolipoyl)lysine + NAD+ <=> Enzyme N6-(lipoyl)lysine + NADH + H+ (R07618, EC 1.8.1.4). Catalysed by dihydrolipoyl dehydrogenase: H744_1c0631, H744_2c0529, H744_2c0722.
* Sinigrin-6-phosphate + H2O <=> Allyl isothiocyanate + Sulfate + D-Glucose 6-phosphate (R13792, EC 3.2.1.86). Catalysed by 6-phospho-beta-glucosidase: H744_1c1553.

Other genes on the map:
* H744_2c0420: thiosulfate sulfurtransferase [K02439; EC 2.8.1.1]
* H744_2c2620: putative glycerol-3-phosphate acyltransferase PlsX [K03621; EC 2.3.1.274]
* H744_2c2727: Nitrilase/cyanide hydratase and apolipoprotein N-acyltransferase [K12251; EC 3.5.1.53]
* H744_2c3170: putative lipid carrier protein [K24843]

Modules complete in this genome:
* Valine/isoleucine biosynthesis, pyruvate => valine / 2-oxobutanoate => isoleucine (M00019)
* Cysteine biosynthesis, serine => cysteine (M00021)
* Shikimate pathway, phosphoenolpyruvate + erythrose-4P => chorismate (M00022)
* Tryptophan biosynthesis, chorismate => tryptophan (M00023)
* Phenylalanine biosynthesis, chorismate => phenylpyruvate => phenylalanine (M00024)
* Riboflavin biosynthesis, plants and bacteria, GTP => riboflavin/FMN/FAD (M00125)
* C10-C20 isoprenoid biosynthesis, bacteria (M00364)
* Histidine biosynthesis, PRPP => histidine (M00026)
* Glyoxylate cycle (M00012)
* Menaquinone biosynthesis, chorismate (+ polyprenyl-PP) => menaquinol (M00116)
* Ubiquinone biosynthesis, prokaryotes, chorismate (+ polyprenyl-PP) => ubiquinol (M00117)
* Threonine biosynthesis, aspartate => homoserine => threonine (M00018)
* Heme biosynthesis, plants and bacteria, glutamate => heme (M00121)
* C5 isoprenoid biosynthesis, non-mevalonate pathway (M00096)
* Leucine biosynthesis, 2-oxoisovalerate => 2-oxoisocaproate (M00432)
* Siroheme biosynthesis, glutamyl-tRNA => siroheme (M00846)
* Ubiquinone biosynthesis, O2-independent, prokaryotes, chorismate (+ polyprenyl-PP) => ubiquinol (M00989)
